Valine, leucine, and isoleucine metabolism in an organism or community that the file does not name
Subsystem of P3_G12 (Mvgnu/glyclact), a genome-scale metabolic model of an organism or community that the file does not name. It holds 25 reactions and 27 genes.
The model file names no subsystems; reactions are grouped by the subsystem or pathway that their identifiers have in BiGG, VMH, KEGG or MetaCyc, so a group may be only a fragment of its pathway.

- (S)-3-Hydroxyisobutyryl-CoA + H2O → 3-Hydroxy-2-methylpropanoate + CoA + H+ in the cytosol. 3-hydroxyisobutyryl-CoA hydrolase (EC 3.1.2.4), encoded by LHLLFIHP_01824.
- 3-Hydroxy-2-methylpropanoate + NAD+ → H+ + (S)-Methylmalonate semialdehyde + NADH in the cytosol. 3-hydroxyisobutyrate dehydrogenase (EC 1.1.1.35), encoded by LHLLFIHP_03584.
- L-Alanine + (S)-Methylmalonate semialdehyde ⇌ L-3-Amino-isobutanoate + Pyruvate in the cytosol. L 3 aminoisobutyrate transaminase, no gene assigned.
- 2-Oxobutanoate + H+ + Pyruvate → (S)-2-Aceto-2-hydroxybutanoate + CO2 in the cytosol. 2-aceto-2-hydroxybutanoate synthase (EC 2.2.1.6), encoded by LHLLFIHP_00578 or LHLLFIHP_00857 or LHLLFIHP_00998 or LHLLFIHP_00999 or LHLLFIHP_02256 or LHLLFIHP_03469.
- (S)-2-Aceto-2-hydroxybutanoate + H+ + NADPH ⇌ (R)-2,3-Dihydroxy-3-methylpentanoate + NADP+ in the cytosol. Ketol-acid reductoisomerase (2-Acetolactate) (EC 1.1.1.86), encoded by LHLLFIHP_01000.
- (R)-2,3-Dihydroxy-3-methylpentanoate → (S)-3-Methyl-2-oxopentanoate + H2O in the cytosol. Dihydroxy-acid dehydratase (2,3-dihydroxy-3-methylpentanoate) (EC 4.2.1.9), encoded by LHLLFIHP_00986.
- 2-Oxoglutarate + L-Isoleucine ⇌ (S)-3-Methyl-2-oxopentanoate + L-Glutamate in the cytosol. Isoleucine transaminase (EC 2.6.1.42), encoded by LHLLFIHP_01006.
- 2-Oxoglutarate + L-Leucine ⇌ 4-Methyl-2-oxopentanoate + L-Glutamate in the cytosol. Leucine transaminase (EC 2.6.1.42, 2.6.1.6, 2.6.1.67), encoded by LHLLFIHP_01006.
- 2-Oxoglutarate + L-Valine ⇌ 3-Methyl-2-oxobutanoate + L-Glutamate in the cytosol. Valine transaminase (EC 2.6.1.42, 2.6.1.6), encoded by LHLLFIHP_01006.
- 3-Methyl-2-oxobutanoate + Acetyl-CoA + H2O → 3-Carboxy-3-hydroxy-4-methylpentanoate + CoA + H+ in the cytosol. 2-isopropylmalate synthase (EC 2.3.3.13), encoded by LHLLFIHP_01699.
- 2-Isopropylmaleate + H2O ⇌ 3-Carboxy-3-hydroxy-4-methylpentanoate in the cytosol. 2-isopropylmalate hydratase (EC 4.2.1.33), encoded by LHLLFIHP_01033 and LHLLFIHP_01034.
- 3-Methyl-2-oxobutanoate + L-Alanine ⇌ Pyruvate + L-Valine in the cytosol. Valine-pyruvate aminotransferase (EC 2.6.1.66), encoded by LHLLFIHP_00088 or LHLLFIHP_02324.
- H+ + 2 Pyruvate → (S)-2-Acetolactate + CO2 in the cytosol. Acetolactate synthase (EC 2.2.1.6), encoded by LHLLFIHP_00578 or LHLLFIHP_00857 or LHLLFIHP_01173 or LHLLFIHP_02256 or LHLLFIHP_02467 or LHLLFIHP_03469 or (LHLLFIHP_00998 and LHLLFIHP_00999).
- (R)-2,3-Dihydroxy-3-methylbutanoate + NADP+ ⇌ (S)-2-Acetolactate + H+ + NADPH in the cytosol. Ketol-acid reductoisomerase (2,3-dihydroxy-3-methylbutanoate) (EC 1.1.1.383, 1.1.1.86), encoded by LHLLFIHP_01000.
- 2 Isobutyryl-CoA + O2 → 2 2-Methylprop-2-enoyl-CoA + 2 H2O in the cytosol. Acyl CoA dehydrogenase  isobutyryl CoA (EC 1.3.99.2), encoded by LHLLFIHP_03011 or LHLLFIHP_03298.
- (R)-2,3-Dihydroxy-3-methylbutanoate → 3-Methyl-2-oxobutanoate + H2O in the cytosol. Dihydroxy-acid dehydratase (2,3-dihydroxy-3-methylbutanoate) (EC 4.2.1.9), encoded by LHLLFIHP_00986.
- 2 methylbutyraldehyde + NADH ⇌ H+ + Isobutanol + NAD+ in the cytosol. IBHH, encoded by LHLLFIHP_02458.
- 3-Carboxy-2-hydroxy-4-methylpentanoate + NAD+ → 3-Carboxy-4-methyl-2-oxopentanoate + H+ + NADH in the cytosol. 3-isopropylmalate dehydrogenase (EC 1.1.1.85), encoded by LHLLFIHP_01005.
- 3-Carboxy-4-methyl-2-oxopentanoate + H+ → 4-Methyl-2-oxopentanoate + CO2 in the cytosol. 2-Oxo-4-methyl-3-carboxypentanoate decarboxylation (EC 1.1.1.85), spontaneous (no gene).
- 3-Carboxy-2-hydroxy-4-methylpentanoate ⇌ 2-Isopropylmaleate + H2O in the cytosol. 3-isopropylmalate dehydratase (EC 4.2.1.33), encoded by LHLLFIHP_01033 and LHLLFIHP_01034.
- 3-Methylbutanoic acid + ATP + CoA → AMP + Isovaleryl-CoA + Diphosphate in the cytosol. Isovaleryl CoA synthetase, encoded by LHLLFIHP_03004.
- FAD + 2-methylbutanoyl-CoA → Trans-2-Methylbut-2-enoyl-CoA + FADH2 + 4 H+ in the cytosol. MB2CFO, encoded by LHLLFIHP_03188 or LHLLFIHP_03189.
- 2-Methyl-3-oxopropanoate + CoA + NAD+ → CO2 + NADH + Propanoyl-CoA in the cytosol. Methylmalonate semialdehyde dehydrogenase (EC 1.2.1.27), no gene assigned.
- L-Threonine → 2-Oxobutanoate + Ammonium in the cytosol. L-threonine deaminase (EC 4.3.1.19), encoded by LHLLFIHP_00285 or LHLLFIHP_03260.
- 2-Oxobutanoate + Hydroxy ethyl Thiamin diphosphate → (S)-2-Aceto-2-hydroxybutanoate + Thiamine diphosphate in the cytosol. Isoleucine biosynthesi step i, encoded by LHLLFIHP_00578 or LHLLFIHP_03469.